Exchange and demand reactions in an organism or community that the file does not name
Subsystem of NausubeliERTm6 (maureencarey/paradigm), a genome-scale metabolic model of an organism or community that the file does not name. It holds 153 reactions.

Boundary reactions, cytosol, both ways: lipid.
Boundary reactions, extracellular space, both ways: Copper; Dodecanoate (n-C12:0); Iron (Fe3+); Fe(III)dicitrate; Fe-enterobactin; Sn-Glycero-3-phosphocholine; Glycerophosphoserine; Glycerol 3-phosphate; Hydrogen peroxide; Myo-Inositol; Potassium; Maltotriose; Maltotetraose; Sodium; Putrescine; Taurine C2H7NO3S; Tetradecanoate (n-C14:0); Urea; Zinc; H+; Citrate; Cold adapted KDO(2)-lipid (A); Sn-Glycero-3-phospho-1-inositol; Reduced glutathione; Maltohexaose; Maltopentaose; Magnesium; Manganese; Molybdate; Nitrate; Octadecenoate (n-C18:1); Ornithine; Phosphate; Sulfate; Trehalose; KDO(2)-lipid IV(A); H2O; Ergosterol; Hexadecanoate (n-C16:0); Hexadecenoate (n-C16:1); Octadecanoate (n-C18:0); L-Glutamate; Maltose; D-Ribose; Sulfite; Zymosterol; D-Glucose; Sucrose; Iron; Spermidine; Bicarbonate; D-Xylose; Thiosulfate; Maltoheptaose; Calcium; L-Arginine; Fe2+; Cys Gly; L-Glutamine; Nickel; Xylobiose; Phosphatidylethanolamine (18:0/18:2(9Z,12Z)); Phosphatidylethanolamine (18:1(11Z)/18:2(9Z,12Z)); Phosphatidylethanolamine (18:1(11Z)/18:3(5Z,9Z,12Z)); Phosphatidylethanolamine (18:1(9Z)/18:1(9Z)); Phosphatidylethanolamine (18:1(9Z)/18:4(5Z,9Z,12Z,15Z)); Phosphatidylglycerophosphate (1-(11Z)-octadecenoyl,2-hexadecanoyl, 18:1(11Z)/16:0); R Acetoin; Cadmium; Ethanesulfonate; Butanesulfonate; Hexanesulfonate; Isethionate; L-Cysteate; Methanesulfonate; Decanoate (n-C10:0); Sn-Glycero-3-phosphoethanolamine; Glycerophosphoglycerol; Hexanoate (n-C6:0); Core oligosaccharide lipid A; KDO(2)-lipid (A); Octanoate (n-C8:0); Tungstate; Fecosterol; Salmochelin-S2-Fe-III; Salmochelin-S4-Fe-III; Chromate; Xylotriose; Xylan (4 backbone units, 1 glcur side chain); 1-Phosphatidyl-D-myo-inositol (1-(9Z)-octadecenoyl,2-hexadecanoyl, 18:1(9Z)/16:0); Phosphatidylethanolamine (18:0/18:1(9Z)); Phosphatidylethanolamine (18:1(9Z)/18:2(9Z,12Z)); Phosphatidylglycerol (1-(11Z)-octadecenoyl,2-hexadecanoyl, 18:1(11Z)/16:0); Phosphatidylglycerol (1-(9Z)-octadecenoyl,2-hexadecanoyl, 18:1(9Z)/16:0); Phosphatidylglycerophosphate (1-(9Z)-octadecenoyl,2-hexadecanoyl, 18:1(9Z)/16:0); Cob II alamin C62H88CoN13O14P; Ferrichrome C24H38FeN9O11; Sulfoacetate; Oxidized glutathione; Tetradecenoate (n-C14:1); Ferric 2,3-dihydroxybenzoylserine; Episterol; Co2+; Phosphatidylethanolamine (18:0/18:3(5Z,9Z,12Z)); Phosphatidylethanolamine (18:0/18:4(5Z,9Z,12Z,15Z)); Phosphatidylethanolamine (18:1(11Z)/18:1(9Z)); Phosphatidylethanolamine (18:1(11Z)/18:4(5Z,9Z,12Z,15Z)); Phosphatidylethanolamine (18:2(9Z,12Z)/18:3(5Z,9Z,12Z)); MOPS; 1,4-alpha-D-glucan; Glycerol 2-phosphate; Lanosterol; 2-(beta-D-Glucosyl)-sn-glycerol; 1-Phosphatidyl-D-myo-inositol (1-(11Z)-octadecenoyl,2-hexadecanoyl, 18:1(11Z)/16:0); Phosphatidylethanolamine (18:1(9Z)/18:3(5Z,9Z,12Z)); 1,2-dihexadec-9-enoyl-sn-glycerol 3-phosphate; 1,2-didodecanoyl-sn-glycerol 3-phosphate; 1,2-dioctadecanoyl-sn-glycerol 3-phosphate; 1,2-dioctadec-11-enoyl-sn-glycerol 3-phosphate; Phosphatidylethanolamine (ditetradec-7-enoyl, n-C14:1); Phosphatidylglycerol (dihexadec-9-enoyl, n-C16:1); Phosphatidylethanolamine (didodecanoyl, n-C12:0); Phosphatidylglycerophosphate (dihexadecanoyl, n-C16:0); Phosphatidylethanolamine (dioctadecanoyl, n-C18:0); Phosphatidylglycerophosphate (dioctadec-11-enoyl, n-C18:1); Phosphatidylethanolamine (dioctadec-11-enoyl, n-C18:1); Phosphatidylglycerol (ditetradec-7-enoyl, n-C14:1); Phosphatidylglycerol (dioctadecanoyl, n-C18:0); Phosphatidylglycerophosphate (ditetradecanoyl, n-C14:0); 1,2-ditetradec-7-enoyl-sn-glycerol 3-phosphate; Heptosyl-glucosyl-heptosyl-heptosyl-kdo2-lipidA; Heptosyl-glucosyl-heptosyl-heptosyl-kdo2-lipidA (glucosediamine); 1,2-ditetradecanoyl-sn-glycerol 3-phosphate; 1,2-dihexadecanoyl-sn-glycerol 3-phosphate; Phosphatidylethanolamine (ditetradecanoyl, n-C14:0); Phosphatidylethanolamine (dihexadecanoyl, n-C16:0); Phosphatidylethanolamine (dihexadec-9enoyl, n-C16:1); Phosphatidylglycerol (dihexadecanoyl, n-C16:0); Phosphatidylglycerol (didodecanoyl, n-C12:0); Phosphatidylglycerophosphate (didodecanoyl, n-C12:0); Phosphatidylglycerol (ditetradecanoyl, n-C14:0); Phosphatidylglycerophosphate (ditetradec-7-enoyl, n-C14:1); Phosphatidylglycerol (dioctadec-11-enoyl, n-C18:1); Phosphatidylglycerophosphate (dihexadec-9-enoyl, n-C16:1); Phosphatidylglycerophosphate (dioctadecanoyl, n-C18:0); L-Histidine; S-Adenosyl-L-methionine; L-Threonine; Adenosine 3',5'-bisphosphate; L-Valine.
Boundary reactions, extracellular space, both ways: L-Leucine.
Boundary reactions, extracellular, both ways: protein.